One subsystem of filtered-Reactions.tbl (DriesClose/Validation-PaRMMoSaHN), a genome-scale metabolic model of an organism or community that the file does not name: 24 reactions and 2 genes.

1. Succinyl-CoA:acetyl-CoA C-acyltransferase, EC 2.3.1.9, 2.3.1.16
   CoA + 3-Oxoadipyl-CoA → Acetyl-CoA + Succinyl-CoA  (cytosol)
   Genes: OCPOBL_18985

2. acetyl-CoA:propanoyl-CoA 2-C-acetyltransferase, EC 2.3.1.9, 2.3.1.16
   Acetyl-CoA + Propionyl-CoA ⇌ CoA + 2-Methylacetoacetyl-CoA  (cytosol)
   Genes: OCPOBL_18985

3. butanoyl-CoA:acetyl-CoA C-butanoyltransferase, EC 2.3.1.9, 2.3.1.16
   Acetyl-CoA + Butyryl-CoA ⇌ CoA + 3-Oxohexanoyl-CoA  (cytosol)
   Genes: OCPOBL_18985

4. Octanoyl-CoA:acetyl-CoA C-acyltransferase, EC 2.3.1.9, 2.3.1.16
   Acetyl-CoA + Octanoyl-CoA ⇌ CoA + 3-Oxodecanoyl-CoA  (cytosol)
   Genes: OCPOBL_18985

5. myristoyl-CoA:acetylCoA C-myristoyltransferase, EC 2.3.1.9, 2.3.1.16
   Acetyl-CoA + Myristoyl-CoA ⇌ CoA + 3-Oxopalmitoyl-CoA  (cytosol)
   Genes: OCPOBL_18985

6. Decanoyl-CoA:acetyl-CoA C-acyltransferase, EC 2.3.1.9, 2.3.1.16
   Acetyl-CoA + Decanoyl-CoA ⇌ CoA + 3-Oxododecanoyl-CoA  (cytosol)
   Genes: OCPOBL_18985

7. Hexanoyl-CoA:acetyl-CoA C-acyltransferase, EC 2.3.1.9, 2.3.1.16
   Acetyl-CoA + Hexanoyl-CoA ⇌ CoA + 3-Oxooctanoyl-CoA  (cytosol)
   Genes: OCPOBL_18985

8. rxn03796, EC 2.3.1.9, 2.3.1.16
   CoA + Benzoyl acetyl-CoA ⇌ H+ + Acetyl-CoA + Benzoyl-CoA  (cytosol)
   Genes: OCPOBL_18985

9. Acyl-CoA:acetyl-CoA C-acyltransferase, EC 2.3.1.9, 2.3.1.16
   Acetyl-CoA + Acyl-CoA ⇌ CoA + 3-Oxoacyl-CoA  (cytosol)
   Genes: OCPOBL_18985

10. Lauroyl-CoA:acetyl-CoA C-acyltransferase, EC 2.3.1.9, 2.3.1.16
   Acetyl-CoA + Lauroyl-CoA ⇌ CoA + 3-Oxotetradecanoyl-CoA  (cytosol)
   Genes: OCPOBL_18985

11. rxn07681, EC 2.3.1.9, 2.3.1.16
   Acetyl-CoA + OPC6-CoA ⇌ CoA + 3-Oxo-OPC8-CoA  (cytosol)
   Genes: OCPOBL_18985

12. rxn07685, EC 2.3.1.9, 2.3.1.16
   Acetyl-CoA + OPC4-CoA ⇌ CoA + 3-Oxo-OPC6-CoA  (cytosol)
   Genes: OCPOBL_18985

13. rxn07689, EC 2.3.1.9, 2.3.1.16
   Acetyl-CoA + (+)-7-Isojasmonic acid CoA ⇌ CoA + 3-Oxo-OPC4-CoA  (cytosol)
   Genes: OCPOBL_18985

14. rxn07727, EC 2.3.1.9, 2.3.1.16
   Acetyl-CoA + (4Z,7Z,10Z,13Z,16Z,19Z)-Docosahexaenoyl-CoA ⇌ CoA + (6Z,9Z,12Z,15Z,18Z,21Z)-3-Oxotetracosahexa-6,9,12,15,18,21-enoyl-CoA  (cytosol)
   Genes: OCPOBL_18985

15. rxn07743, EC 2.3.1.9, 2.3.1.16
   Acetyl-CoA + (4Z,7Z,10Z,13Z,16Z)-Docosapentaenoyl-CoA ⇌ CoA + (6Z,9Z,12Z,15Z,18Z)-3-Oxotetracosapenta-6,9,12,15,18-enoyl-CoA  (cytosol)
   Genes: OCPOBL_18985

16. 7-methyl-3-oxo-6-octenoyl-CoA:acetyl-CoA C-acyltransferase, EC 2.3.1.9, 2.3.1.16
   CoA + 7-Methyl-3-oxo-6-octenoyl-CoA ⇌ Acetyl-CoA + 5-Methylhex-4-enoyl-CoA  (cytosol)
   Genes: OCPOBL_18985

17. 3-methylcrotonyl-CoA:acetyl-CoA C-acyltransferase, EC 2.3.1.9, 2.3.1.16
   CoA + 5-Methyl-3-oxo-4-hexenoyl-CoA ⇌ H+ + Acetyl-CoA + Dimethylacryloyl-CoA  (cytosol)
   Genes: OCPOBL_18985

18. acetyl-CoA C-acyltransferase, putative / 3-ketoacyl-CoA thiolase, putative, EC 2.3.1.9, 2.3.1.16
   CoA + 3alpha,7alpha-Dihydroxy-5beta-24-oxocholestanoyl-CoA → Propionyl-CoA + Chenodeoxyglycocholoyl-CoA  (cytosol)
   Genes: OCPOBL_18985

19. 3-ketoacyl-CoA thiolase, EC 2.3.1.9, 2.3.1.16
   CoA + 3-Oxostearoyl-CoA → H+ + Acetyl-CoA + Palmitoyl-CoA  (cytosol)
   Genes: OCPOBL_18985

20. acyl-CoA oxidase (hexadecanoyl-CoA), peroxisomal, EC 1.3.3.6
   O2 + Palmitoyl-CoA → H2O2 + (2E)-Hexadecenoyl-CoA  (cytosol)
   Genes: OCPOBL_03355

21. acyl-CoA oxidase (octadecanoyl-CoA), peroxisomal, EC 1.3.3.6
   H+ + O2 + strcoa → H2O2 + (2E)-Octadecenoyl-CoA  (cytosol)
   Genes: OCPOBL_03355

22. acyl-CoA oxidase, EC 1.3.3.6
   O2 + Myristoyl-CoA → H2O2 + (2E)-Tetradecenoyl-CoA  (cytosol)
   Genes: OCPOBL_03355

23. acyl-CoA oxidase (dodecanoyl-CoA), peroxisomal, EC 1.3.3.6
   O2 + Lauroyl-CoA → H2O2 + (2E)-Dodecenoyl-CoA  (cytosol)
   Genes: OCPOBL_03355

24. acyl-CoA oxidase (decanoyl-CoA), peroxisomal, EC 1.3.3.6
   O2 + Decanoyl-CoA → H2O2 + (2E)-Decenoyl-CoA  (cytosol)
   Genes: OCPOBL_03355

Subsystem: jasmonic acid biosynthesis